One subsystem of AGORA2 Salmonella enterica subsp enterica serovar Enteritidis str 543463 22 17, a genome-scale metabolic model of Salmonella enterica subsp enterica serovar Enteritidis str 543463 22 17, version 2.01: 11 reactions and 21 genes.

1. 3-deoxy-D-arabino-heptulosonate 7-phosphate synthetase, EC 4.1.2.15
   D-Erythrose 4-phosphate + Water + Phosphoenolpyruvate → 2-Dehydro-3-deoxy-D-arabino-heptonate 7-phosphate + hydrogenphosphate  (cytosol)
   Genes: (SEEE2217_RS28840 or SEEE2217_RS30730 or SEEE2217_RS44295) and unknown genes

2. 3-dehydroquinate synthase, EC 4.2.3.4
   2-Dehydro-3-deoxy-D-arabino-heptonate 7-phosphate → 3-Dehydroquinate + hydrogenphosphate  (cytosol)
   Genes: SEEE2217_RS45865

3. 3-dehydroquinate dehydratase, irreversible, EC 4.2.1.10
   3-Dehydroquinate → 3-Dehydroshikimate + Water  (cytosol)
   Genes: SEEE2217_RS28790

4. shikimate dehydrogenase, EC 1.1.1.25
   3-Dehydroshikimate + proton + Nicotinamide adenine dinucleotide phosphate - reduced ⇌ Nicotinamide adenine dinucleotide phosphate + Shikimate  (cytosol)
   Genes: SEEE2217_RS33005 or SEEE2217_RS28785 or SEEE2217_RS37445

5. shikimate kinase, EC 2.7.1.71
   ATP + Shikimate → ADP + proton + Shikimate 5-phosphate  (cytosol)
   Genes: 984215.3.4605_1.peg or 984215.3.481_3.peg

6. 3-phosphoshikimate 1-carboxyvinyltransferase, EC 2.5.1.19
   Phosphoenolpyruvate + Shikimate 5-phosphate ⇌ 5-O-(1-Carboxyvinyl)-3-phosphoshikimate + hydrogenphosphate  (cytosol)
   Genes: 984215.3.295_6.peg

7. chorismate synthase, EC 4.2.3.5
   5-O-(1-Carboxyvinyl)-3-phosphoshikimate → chorismate + hydrogenphosphate  (cytosol)
   Genes: 984215.3.603.peg

8. chorismate mutase, EC 5.4.99.5
   chorismate → Prephenate  (cytosol)
   Genes: 984215.3.1312_10_23.peg or 984215.3.1314_10_13.peg

9. L-arogenate:2-oxoglutarate aminotransferase, EC 2.6.1.57
   L-Arogenate + Oxaloacetate ⇌ L-aspartate + Prephenate  (cytosol)
   Genes: 984215.3.1303_20.peg or 984215.3.1600_16.peg or 984215.3.1860_21.peg or 984215.3.1952_21.peg or 984215.3.2082_21.peg or 984215.3.275_21.peg or 984215.3.744_21.peg

10. prephenate dehydratase, EC 4.2.1.51
   proton + Prephenate → Carbon dioxide + Water + keto-phenylpyruvate  (cytosol)
   Genes: 984215.3.1314_10_13.peg

11. Phenylalanine Transaminase, EC 2.6.1.1, 2.6.1.42, 2.6.1.5, 2.6.1.57, 2.6.1.58, 2.6.1.9
   2-Oxoglutarate + L-phenylalanine ⇌ L-glutamate + keto-phenylpyruvate  (cytosol)
   Genes: 984215.3.1303_20.peg or 984215.3.1600_16.peg or 984215.3.1860_21.peg or 984215.3.1952_21.peg or 984215.3.2082_21.peg or 984215.3.275_21.peg or 984215.3.744_21.peg

Subsystem: Phenylalanine metabolism